Cardiolipin Biosynthesis CL(i-12:0/a-21:0/i-20:0/i-17:0)[rac] (PW375973)

Organism: Homo sapiens
Category: Metabolic

Summary:
Cardiolipin (CL) is an important component of the inner mitochondrial membrane where it constitutes about 20% of the total lipid composition. It is essential for the optimal function of numerous enzymes that are involved in mitochondrial energy metabolism (Wikipedia). Cardiolipin biosynthesis occurs mainly in the mitochondria, but there also exists an alternative synthesis route for CDP-diacylglycerol that takes place in the endoplasmic reticulum. This second route may supplement this pathway. All membrane-localized enzymes are coloured dark green in the image. First, dihydroxyacetone phosphate (or glycerone phosphate) from glycolysis is used by the cytosolic enzyme glycerol-3-phosphate dehydrogenase [NAD(+)] to synthesize sn-glycerol 3-phosphate. Second, the mitochondrial outer membrane enzyme glycerol-3-phosphate acyltransferase esterifies an acyl-group to the sn-1 position of sn-glycerol 3-phosphate to form 1-acyl-sn-glycerol 3-phosphate (lysophosphatidic acid or LPA). Third, the enzyme 1-acyl-sn-glycerol-3-phosphate acyltransferase converts LPA into phosphatidic acid (PA or 1,2-diacyl-sn-glycerol 3-phosphate) by esterifying an acyl-group to the sn-2 position of the glycerol backbone. PA is then transferred to the inner mitochondrial membrane to continue cardiolipin synthesis. Fourth, magnesium-dependent phosphatidate cytidylyltransferase catalyzes the conversion of PA into CDP-diacylglycerol. Fifth, CDP-diacylglycerol--glycerol-3-phosphate 3-phosphatidyltransferase synthesizes phosphatidylglycerophosphate (PGP). Sixth, phosphatidylglycerophosphatase and protein-tyrosine phosphatase dephosphorylates PGP to form phosphatidylglycerol (PG). Last, cardiolipin synthase catalyzes the synthesis of cardiolipin by transferring a phosphatidyl group from a second CDP-diacylglycerol to PG. It requires a divalent metal cation cofactor.

Reactions among these elements:
1. Dihydroxyacetone phosphate + NADH => Glycerol 3-phosphate + NAD; catalysed by Glycerol-3-phosphate dehydrogenase [NAD(+)], cytoplasmic (GPD1)
2. Isododecanoyl-CoA + Glycerol 3-phosphate => Coenzyme A + LysoPA(i-12:0/0:0); catalysed by Glycerol-3-phosphate acyltransferase (GPAM)
3. LysoPA(i-12:0/0:0) + Anteisoheneicosanoyl-CoA => PA(i-12:0/a-21:0) + Coenzyme A; catalysed by 1-Acyl-sn-glycerol-3-phosphate acyltransferase epsilon (AGPAT5)
4. Cytidine triphosphate + PA(i-12:0/a-21:0) => Pyrophosphate + CDP-DG(i-12:0/a-21:0); catalysed by Phosphatidate cytidylyltransferase 2 (CDS2)
5. CDP-DG(i-12:0/a-21:0) + Glycerol 3-phosphate => PGP(i-12:0/a-21:0) + Cytidine monophosphate; catalysed by CDP-diacylglycerol--glycerol-3-phosphate 3-phosphatidyltransferase, mitochondrial (PGS1)

Proteins:
Glycerol-3-phosphate dehydrogenase [NAD(+)], cytoplasmic (GPD1, P21695); 1-Acyl-sn-glycerol-3-phosphate acyltransferase epsilon (AGPAT5, Q9NUQ2); Phosphatidate cytidylyltransferase 2 (CDS2, O95674); CDP-diacylglycerol--glycerol-3-phosphate 3-phosphatidyltransferase, mitochondrial (PGS1, Q32NB8); Phosphatidylglycerophosphatase and protein-tyrosine phosphatase 1 (PTPMT1, Q8WUK0); Cardiolipin synthase (CRLS1, Q9UJA2); Glycerol-3-phosphate acyltransferase

Genes in the diagram:
GPAM

Metabolites:
Anteisoheneicosanoyl-CoA; CDP-DG(i-12:0/a-21:0); CDP-DG(i-20:0/i-17:0); Coenzyme A; Cytidine monophosphate; Cytidine triphosphate; Dihydroxyacetone phosphate; Glycerol 3-phosphate; Hydrogen Ion; Isododecanoyl-CoA; LysoPA(i-12:0/0:0); NAD; NADH; PA(i-12:0/a-21:0); PG(16:0/16:0); PGP(i-12:0/a-21:0); Phosphate; Pyrophosphate; Water

References:
PMID 16678169, PMID 21173190, PMID 22409430, PMID 16460752